Lactobacillus hominis DSM 23910 = CRBIP 24.179 (Tjmoutinho/Lactobacillus): Purine metabolism
Organism: Lactobacillus hominis DSM 23910 = CRBIP 24.179
36 reactions and 23 genes.
The model file names no subsystems; reactions are grouped by the subsystem or pathway that their identifiers have in BiGG, VMH, KEGG or MetaCyc, so a group may be only a fragment of its pathway.

reaction | equation | compartment | EC | gene rule | PMID
ATP phosphohydrolase (protein-secreting) | H2O + ATP → ADP + Phosphate + H+ | cytosol | 3.6.1.15, 3.6.1.3, 3.6.1.5 | 1423758_._3_._peg_._1510 | -
guanosine-3',5'-bis(diphosphate) 3'-diphosphohydrolase | H2O + Guanosine 3',5'-bis(diphosphate) → PPi + GDP | cytosol | 3.1.7.2 | 1423758_._3_._peg_._1128 | -
ATP:AMP phosphotransferase | ATP + AMP + H+ ⇌ 2 ADP | cytosol | 2.7.4.3 | 1423758_._3_._peg_._1353 | -
2'-Deoxyguanosine 5'-triphosphate:oxydized-thioredoxin 2'-oxidoreductase | GTP + trdrd → H2O + dGTP + trdox | cytosol | 1.17.4.2 | 1423758_._3_._peg_._570 | -
rxn04457 | 5-Hydroxy-2-oxo-4-ureido-2,5-dihydro-1H-imidazole-5-carboxylate → CO2 + (R)-Allantoin | cytosol | - | - | -
Adenosine 5'-monophosphate phosphohydrolase | H2O + AMP → Phosphate + Adenosine | cytosol | 3.1.3.5 | 1423758_._3_._peg_._164 | -
Adenosine ribohydrolase | H2O + Adenosine ⇌ D-Ribose + Adenine | cytosol | 3.2.2.1, 3.2.2.7, 3.2.2.8 | 1423758_._3_._peg_._113 | -
Xanthosine ribohydrolase | H2O + Xanthosine ⇌ D-Ribose + XAN | cytosol | 3.2.2.1, 3.2.2.8 | 1423758_._3_._peg_._113 | -
Inosine ribohydrolase | H2O + Inosine ⇌ D-Ribose + HYXN | cytosol | 3.2.2.1, 3.2.2.2, 3.2.2.8 | 1423758_._3_._peg_._113 | -
Guanosine ribohydrolase | H2O + Guanosine ⇌ D-Ribose + Guanine | cytosol | 3.2.2.1, 3.2.2.8 | 1423758_._3_._peg_._113 | -
GMP:diphosphate 5-phospho-alpha-D-ribosyltransferase | PRPP + Guanine → PPi + H+ + GMP | cytosol | 2.4.2.22, 2.4.2.7, 2.4.2.8 | 1423758_._3_._peg_._1870 or 1423758_._3_._peg_._603 | -
inosine-5'-phosphate:NADP+ oxidoreductase (aminating) | NADPH + 2 H+ + GMP → NADP + NH3 + IMP | cytosol | 1.6.6.8, 1.7.1.7 | 1423758_._3_._peg_._1436 | -
IMP:L-aspartate ligase (GDP-forming) | GTP + L-Aspartate + IMP → Phosphate + GDP + 2 H+ + Adenylosuccinate | cytosol | 6.3.4.4 | 1423758_._3_._peg_._1437 | -
N6-(1,2-dicarboxyethyl)AMP AMP-lyase (fumarate-forming) | Adenylosuccinate ⇌ AMP + Fumarate | cytosol | 4.3.2.2 | 1423758_._3_._peg_._1438 or 1423758_._3_._peg_._1438 | -
1-(5'-Phosphoribosyl)-5-amino-4-(N-succinocarboxamide)-imidazole AMP-lyase | SAICAR ⇌ H+ + Fumarate + AICAR | cytosol | 4.3.2.2 | 1423758_._3_._peg_._1438 or 1423758_._3_._peg_._1438 | -
Inosine 5'-monophosphate phosphohydrolase | H2O + IMP → Phosphate + Inosine | cytosol | 3.1.3.5, 3.1.3.99 | 1423758_._3_._peg_._164 | -
Guanosine 5'-monophosphate phosphohydrolase | H2O + GMP → Phosphate + Guanosine | cytosol | 3.1.3.5 | 1423758_._3_._peg_._164 | -
ATP:GMP phosphotransferase | ATP + H+ + GMP ⇌ ADP + GDP | cytosol | 2.7.4.8 | 1423758_._3_._peg_._873 or 1423758_._3_._peg_._873 | -
IMP:diphosphate phospho-D-ribosyltransferase | PRPP + HYXN → PPi + H+ + IMP | cytosol | 2.4.2.8 | 1423758_._3_._peg_._1870 or 1423758_._3_._peg_._603 | -
XMP:pyrophosphate phosphoribosyltransferase | PRPP + XAN → PPi + H+ + XMP | cytosol | 2.4.2.22, 2.4.2.8 | (1423758_._3_._peg_._1870 or 1423758_._3_._peg_._603) or 1423758_._3_._peg_._1285 | -
Xanthosine 5'-phosphate phosphohydrolase | H2O + XMP → Phosphate + Xanthosine | cytosol | 3.1.3.5 | 1423758_._3_._peg_._164 | -
AMP:diphosphate phospho-D-ribosyltransferase | PRPP + Adenine → PPi + AMP + H+ | cytosol | 2.4.2.7, 2.4.2.8 | 1423758_._3_._peg_._187 | -
ATP:adenosine 5'-phosphotransferase | ATP + Adenosine ⇌ ADP + AMP + H+ | cytosol | 2.7.1.20, 2.7.1.74 | 1423758_._3_._peg_._1024 | -
ADPribose ribophosphohydrolase | H2O + ADPribose → AMP + 2 H+ + ribose-5-phosphate | cytosol | 3.6.1.-, 3.6.1.13, 3.6.1.21 | 1423758_._3_._peg_._141 or 1423758_._3_._peg_._325 | -
2'-Deoxyadenosine 5'-diphosphate:oxidized-thioredoxin 2'-oxidoreductase | ADP + trdrd → H2O + dADP + trdox | cytosol | 1.17.4.1 | 1423758_._3_._peg_._1530 | -
ATP:dAMP phosphotransferase | ATP + H+ + dAMP ⇌ ADP + dADP | cytosol | 2.7.4.11, 2.7.4.3 | 1423758_._3_._peg_._1353 | -
ATP:GTP 3'-diphosphotransferase | ATP + GTP ⇌ AMP + 2 H+ + Guanosine 5'-triphosphate,3'-diphosphate | cytosol | 2.7.6.5 | 1423758_._3_._peg_._1128 or (1423758_._3_._peg_._749 or 1423758_._3_._peg_._972) | -
2',3'-Cyclic AMP 3'-nucleotidohydrolase | H2O + 2',3'-Cyclic AMP → H+ + 3'-AMP | cytosol | 3.1.4.16 | 1423758_._3_._peg_._105 | -
2',3'-Cyclic GMP 3'-nucleotidohydrolase | H2O + 2',3'-Cyclic GMP → H+ + Gp | cytosol | 3.1.4.16 | 1423758_._3_._peg_._105 | -
2'-Deoxyguanosine 5'-diphosphate:oxidized-thioredoxin 2'-oxidoreductase | GDP + trdrd → H2O + dGDP + trdox | cytosol | 1.17.4.1 | 1423758_._3_._peg_._1530 | -
ATP:(d)GMP phosphotransferase | ATP + H+ + dGMP ⇌ ADP + dGDP | cytosol | 2.7.4.12, 2.7.4.8 | 1423758_._3_._peg_._873 or 1423758_._3_._peg_._873 | -
2'-Deoxyadenosine 5'-triphosphate:oxydized-thioredoxin 2'-oxidoreductase | ATP + trdrd → H2O + dATP + trdox | cytosol | 1.17.4.2 | 1423758_._3_._peg_._570 | -
2'-Deoxyguanosine 5'-monophosphate phosphohydrolase | H2O + dGMP → Phosphate + Deoxyguanosine | cytosol | 3.1.3.5 | 1423758_._3_._peg_._164 | -
ATP:deoxyguanosine 5'-phosphotransferase | ATP + Deoxyguanosine ⇌ ADP + H+ + dGMP | cytosol | 2.7.1.113 | ((1423758_._3_._peg_._1850 or 1423758_._3_._peg_._1851) and (1423758_._3_._peg_._1850 or 1423758_._3_._peg_._1851)) or (1423758_._3_._peg_._1850 or 1423758_._3_._peg_._1851) | -
ATP:deoxyadenosine 5'-phosphotransferase | ATP + Deoxyadenosine ⇌ ADP + H+ + dAMP | cytosol | 2.7.1.76 | (1423758_._3_._peg_._1850 or 1423758_._3_._peg_._1851) and (1423758_._3_._peg_._1850 or 1423758_._3_._peg_._1851) | -
2'-Deoxyadenosine 5'-monophosphate phosphohydrolase | H2O + dAMP → Phosphate + Deoxyadenosine | cytosol | 3.1.3.5 | 1423758_._3_._peg_._164 | -